AGORA2 Staphylococcus aureus subsp aureus 21310: Fatty acid oxidation
Organism: Staphylococcus aureus subsp aureus 21310
9 reactions and 8 genes.

1. acetyl-CoA C-acyltransferase (butanoyl-CoA) (r) (ACACT2r), EC 2.3.1.16
   Acetyl-CoA + Butanoyl-CoA ⇌ 3-Oxohexanoyl-CoA + Coenzyme A  (cytosol)
   Genes: (SA21310_RS13155 or SA21310_RS06220 or SA21310_RS05750) or (SA21310_RS05750 or SA21310_RS13155)

2. acetyl-CoA C-acyltransferase (hexanoyl-CoA) (r) (ACACT3r), EC 2.3.1.16
   Acetyl-CoA + Hexanoyl-CoA (n-C6:0CoA) ⇌ 3-Oxooctanoyl-CoA + Coenzyme A  (cytosol)
   Genes: SA21310_RS05750 or SA21310_RS13155 or SA21310_RS06220

3. acetyl-CoA C-acyltransferase (octanoyl-CoA) (r) (ACACT4r), EC 2.3.1.16
   Acetyl-CoA + Octanoyl-CoA (n-C8:0CoA) ⇌ 3-Oxodecanoyl-CoA + Coenzyme A  (cytosol)
   Genes: SA21310_RS06220 or SA21310_RS13155 or SA21310_RS05750

4. acetyl-CoA C-acyltransferase (decanoyl-CoA) (r) (ACACT5r), EC 2.3.1.16
   Acetyl-CoA + Decanoyl-CoA (n-C10:0CoA) ⇌ 3-Oxododecanoyl-CoA + Coenzyme A  (cytosol)
   Genes: SA21310_RS13155 or SA21310_RS06220 or SA21310_RS05750

5. acetyl-CoA C-acyltransferase (dodecanoyl-CoA) (r) (ACACT6r), EC 2.3.1.16
   Acetyl-CoA + Dodecanoyl-CoA (n-C12:0CoA) ⇌ 3-Oxotetradecanoyl-CoA + Coenzyme A  (cytosol)
   Genes: SA21310_RS06220 or SA21310_RS13155 or SA21310_RS05750

6. acetyl-CoA C-acyltransferase (tetradecanoyl-CoA) (r) (ACACT7r), EC 2.3.1.16
   Acetyl-CoA + Tetradecanoyl-CoA (n-C14:0CoA) ⇌ 3-oxopalmitoyl-CoA(4-) + Coenzyme A  (cytosol)
   Genes: SA21310_RS06220 or SA21310_RS13155 or SA21310_RS05750

7. Acetyl Coenzyme A Carboxylase (ACCOAC), EC 6.4.1.2
   Acetyl-CoA + ATP + Bicarbonate → ADP + proton + Malonyl-CoA + hydrogenphosphate  (cytosol)
   Genes: SA21310_RS13910 or SA21310_RS13915

8. Malonyl Coenzyme A-Acp Transacylase (MCOATA), EC 2.3.1.85
   acyl carrier protein + Malonyl-CoA ⇌ Coenzyme A + Malonyl-[acyl-carrier protein]  (cytosol)
   Genes: SA21310_RS04660

9. Acetyl Coenzyme A Acp Transacylase (ACOATA), EC 2.3.1.38
   acyl carrier protein + Acetyl-CoA ⇌ Acetyl-ACP + Coenzyme A  (cytosol)
   Genes: SA21310_RS12205 and SA21310_RS12210